One subsystem of KBase model GCF_001028625.1, a genome-scale metabolic model of Pelagerythrobacter marensis: 8 reactions and 6 genes.
The model file names no subsystems; reactions are grouped by the subsystem or pathway that their identifiers have in BiGG, VMH, KEGG or MetaCyc, so a group may be only a fragment of its pathway.

1. pyridoxine 5'-phosphate synthase, EC 2.6.99.2
   1-deoxy-D-xylulose5-phosphate + 3-Amino-2-oxopropyl phosphate => 2 H2O + Phosphate + H+ + Pyridoxine phosphate  (cytosol)
   Genes: AM2010_RS07005

2. Pyridoxine 5-phosphate:oxygen oxidoreductase (deaminating), EC 1.4.3.5
   O2 + Pyridoxine phosphate => Pyridoxal phosphate + H2O2  (cytosol)
   Genes: AM2010_RS10955

3. D-erythrose 4-phosphate:NAD+ oxidoreductase, EC 1.2.1.72
   H2O + NAD + D-Erythrose4-phosphate => NADH + 2 H+ + 4-Phosphoerythronate  (cytosol)
   Genes: AM2010_RS05310

4. Pyridoxamine-5'-phosphate:oxygen oxidoreductase (deaminating), EC 1.4.3.5
   H2O + O2 + Pyridoxamine phosphate => NH3 + Pyridoxal phosphate + H2O2  (cytosol)
   Genes: AM2010_RS10955

5. NAD-dependent threonine 4-phosphate dehydrogenase, EC 1.1.1.262
   NAD + 4-(Phosphonooxy)-threonine <=> NADH + H+ + 2-Amino-3-oxo-4-phosphonooxybutyrate  (cytosol)
   Genes: AM2010_RS08915

6. O-Phospho-4-hydroxy-L-threonine phospho-lyase (adding water), EC 4.2.3.1
   H2O + 4-(Phosphonooxy)-threonine => Phosphate + 4-Hydroxy-L-threonine  (cytosol)
   Genes: AM2010_RS06940

7. O-Phospho-4-hydroxy-L-threonine:2-oxoglutarate aminotransferase, EC 2.6.1.52
   2-Oxoglutarate + 4-(Phosphonooxy)-threonine <=> L-Glutamate + 2-Oxo-3-hydroxy-4-phosphobutanoate  (cytosol)
   Genes: AM2010_RS06335

8. Pyridoxal 5-phosphate synthase
   L-Glutamine + Glyceraldehyde3-phosphate + D-Ribulose5-phosphate => 3 H2O + Phosphate + Pyridoxal phosphate + L-Glutamate + H+  (cytosol)

Genes: AM2010_RS07005, AM2010_RS05310, AM2010_RS10955, AM2010_RS08915, AM2010_RS06940, AM2010_RS06335

Subsystem: Vitamin B6 metabolism